Amino sugar and nucleotide sugar metabolism - Flavobacterium sp. CFS9
KEGG pathway flq00520
Organism: Flavobacterium sp. CFS9 (Prokaryotes > Bacteria > Bacteroidota > Flavobacterium)
Derived from the reference map by orthology, which does not show that the pathway is active here.
Only part of this genome's gene assignments is listed here.
Class: Metabolism > Glycan biosynthesis and metabolism

## Reactions
  D-Fructose 6-phosphate => D-Glucosamine 6-phosphate. L-Glutamine + D-Fructose 6-phosphate <=> L-Glutamate + D-Glucosamine 6-phosphate (R00768, EC 2.6.1.16). Catalysed by glutamine---fructose-6-phosphate transaminase (isomerizing): glmS (CFS9_14320).
  UDP-N-acetyl-alpha-D-glucosamine => UDP-N-acetyl-3-(1-carboxyvinyl)-D-glucosamine. Phosphoenolpyruvate + UDP-N-acetyl-alpha-D-glucosamine <=> UDP-N-acetyl-3-(1-carboxyvinyl)-D-glucosamine + Orthophosphate (R00660, EC 2.5.1.7). Catalysed by UDP-N-acetylglucosamine 1-carboxyvinyltransferase: murA (CFS9_07630).
  1,6-Anhydro-N-acetyl-beta-muramate => N-Acetylmuramic acid 6-phosphate. ATP + 1,6-Anhydro-N-acetyl-beta-muramate + H2O <=> ADP + N-Acetylmuramic acid 6-phosphate (R12755, EC 2.7.1.170). Catalysed by anhydro-N-acetylmuramic acid kinase: anmK (CFS9_26960).
  alpha-D-Glucose 6-phosphate <=> D-Glucose 1-phosphate. D-Glucose 1-phosphate <=> alpha-D-Glucose 6-phosphate (R00959, EC 5.4.2.2). Catalysed by phosphoglucomutase: CFS9_07460.
  D-Mannose 6-phosphate <=> D-Mannose 1-phosphate (R01818, EC 5.4.2.8). Catalysed by phosphomannomutase: glmM (CFS9_00370).
  UDP-glucose <=> UDP-alpha-D-galactose (R00291, EC 5.1.3.2). Catalysed by UDP-glucose 4-epimerase: galE (CFS9_22990).
  UDP-N-acetyl-alpha-D-glucosamine <=> UDP-N-acetyl-D-galactosamine (R00418, EC 5.1.3.7). Catalysed by UDP-N-acetylglucosamine/UDP-N-acetyl-alpha-D-glucosaminouronate 4-epimerase: CFS9_09660.
  UDP-N-acetyl-alpha-D-glucosamine <=> UDP-N-acetyl-D-mannosamine (R00420, EC 5.1.3.14). Catalysed by UDP-N-acetylglucosamine 2-epimerase (non-hydrolysing): wecB (CFS9_16230).
  N-Acetylmuramic acid 6-phosphate <=> N-Acetyl-D-glucosamine 6-phosphate. (R)-Lactate + N-Acetyl-D-glucosamine 6-phosphate <=> N-Acetylmuramic acid 6-phosphate + H2O (R08555, EC 4.2.1.126). Catalysed by N-acetylmuramic acid 6-phosphate etherase: murQ_1 (CFS9_26980), murQ_2 (CFS9_30880).
  alpha-D-Glucose 6-phosphate <=> beta-D-Fructose 6-phosphate (R02740, EC 5.3.1.9). Catalysed by glucose-6-phosphate isomerase: pgi (CFS9_13580).
  alpha-D-Glucose 6-phosphate <=> D-Fructose 6-phosphate (R13199, EC 5.3.1.9). Catalysed by glucose-6-phosphate isomerase: pgi.
  D-Glucose 1-phosphate <=> CDP-glucose. CTP + D-Glucose 1-phosphate <=> Diphosphate + CDP-glucose (R00956, EC 2.7.7.33). Catalysed by glucose-1-phosphate cytidylyltransferase: rfbF (CFS9_09430).

## Modules complete in this genome
  UDP-Galf biosynthesis, UDP-Glc => UDP-Galf (M01004)
  GDP-Man biosynthesis, Fru-6P => GDP-Man (M01000)
